One subsystem of AGORA2 Atopobium vaginae DSM 15829, a genome-scale metabolic model of Atopobium vaginae DSM 15829, version 2.01: 38 reactions and 18 genes.

1. CDP-glycerol polyglycerophosphate glycerophosphotransferase
   N-Acetyl-beta-D-mannosaminyl-1,4-N-acetyl-D- glucosaminyldiphosphoundecaprenol + 45 CDPglycerol ⇌ 45 CMP + 45 H+ + Prenol-45n teichoic acid  (cytosol)
   MetaNetX MNXR28650

2. D-alanine-polyphosphoribitol ligase
   45 D-alanine + 45 ATP + Prenol-45n teichoic acid → 45 AMP + 45 H2O + 45 Diphosphate + Prenol-45n teichoic acid-alanine substituted  (cytosol)
   MetaNetX MNXR28649

3. Teichoic acid D-alanine substituted export
   Peptidoglycan polymer (n-1 subunits) + Prenol-45n teichoic acid-alanine substituted ⇌ glycerol teichoic acid (n=45), linked, D-ala substituted + Undecaprenyl phosphate  (cytosol)
   Genes: E3C_RS06560 and unknown gene
   MetaNetX MNXR28654

4. UDP-N-acetylglucosamine:undecaprenylphosphate N-acetylglucosamine -1-phosphate transferase, EC 2.7.8.33
   UDP-N-acetyl-alpha-D-glucosamine(2-) + Undecaprenyl phosphate → UMP + Undecaprenyl diphospho N-acetyl-glucosamine  (cytosol)
   Genes: E3C_RS0105235
   MetaNetX MNXR81467

5. Minor teichoic acid synthesis (n=30)
   H2O + 30 UDP-N-acetyl-D-galactosamine(2-) + 30 UDPglucose ⇌ minor teichoic acid (acetylgalactosamine glucose phosphate, n=30) + 30 UDP + 30 UMP  (cytosol)
   MetaNetX MNXR84311

6. phospho-N-acetylmuramoyl-pentapeptide-transferase (gamma-glutamate), EC 2.7.8.13
   UDP-N-acetylmuramoyl-L-alanyl-gamma-D-glutamyl-L-lysyl-D-alanyl-D-alanine + Undecaprenyl phosphate → Undecaprenyl-diphospho-N-acetylmuramoyl-L-alanyl-gamma-D-glutamyl-L-lysyl-D-alanyl-D-alanine + UMP  (cytosol)
   Genes: E3C_RS0101990
   MetaNetX MNXR55822

7. UDP-N-acetylglucosamine-N-acetylmuramyl-(pentapeptide)pyrophosphoryl-undecaprenol N-acetylglucosamine transferase, EC 2.4.1.227
   Undecaprenyl-diphospho-N-acetylmuramoyl-L-alanyl-gamma-D-glutamyl-L-lysyl-D-alanyl-D-alanine + UDP-N-acetyl-alpha-D-glucosamine(2-) → H+ + Undecaprenyl-diphospho-N-acetylmuramoyl-(N-acetylglucosamine)-L-alanyl-gamma-D-glutamyl-L-lysyl-D-alanyl-D-alanine + UDP  (cytosol)
   Genes: E3C_RS0101975
   MetaNetX MNXR55984

8. glutamine synthetase (uaaGgla), EC 6.3.1.2
   ATP + Ammonium + Undecaprenyl-diphospho-N-acetylmuramoyl-(N-acetylglucosamine)-L-alanyl-gamma-D-glutamyl-L-lysyl-D-alanyl-D-alanine → ADP + H+ + phosphate + Undecaprenyl-diphospho-N-acetylmuramoyl-(N-acetylglucosamine)-L-alanyl-D-isoglutaminyl-L-lysyl-D-alanyl-D-alanine  (cytosol)
   Genes: E3C_RS0101015
   MetaNetX MNXR83020

9. phospho-N-acetylmuramoyl-pentapeptide-transferase (meso-2,6-diaminopimelate), EC 2.7.8.13
   Undecaprenyl phosphate + UDP-N-acetylmuramoyl-L-alanyl-D-glutamyl-meso-2,6-diaminopimeloyl-D-alanyl-D-alanine → Undecaprenyl-diphospho-N-acetylmuramoyl-L-alanyl-D-glutamyl-meso-2,6-diaminopimeloyl-D-alanyl-D-alanine + UMP  (cytosol)
   Genes: E3C_RS0101990
   MetaNetX MNXR4101

10. UDP-N-acetylglucosamine-N-acetylmuramyl-(pentapeptide)pyrophosphoryl-undecaprenol N-acetylglucosamine transferase, EC 2.4.1.227
   UDP-N-acetyl-alpha-D-glucosamine(2-) + Undecaprenyl-diphospho-N-acetylmuramoyl-L-alanyl-D-glutamyl-meso-2,6-diaminopimeloyl-D-alanyl-D-alanine → H+ + Undecaprenyl-diphospho-N-acetylmuramoyl-(N-acetylglucosamine)-L-ala-D-glu-meso-2,6-diaminopimeloyl-D-ala-D-ala + UDP  (cytosol)
   Genes: E3C_RS0101975
   MetaNetX MNXR55985

11. glutamine synthetase (uaagmda), EC 6.3.1.2
   ATP + Ammonium + Undecaprenyl-diphospho-N-acetylmuramoyl-(N-acetylglucosamine)-L-ala-D-glu-meso-2,6-diaminopimeloyl-D-ala-D-ala → ADP + H+ + phosphate + Undecaprenyl-diphospho-N-acetylmuramoyl-(N-acetylglucosamine)-L-alanyl-D-glutaminyl-meso-2,6-diaminopimeloyl-D-alanyl-D-alanine  (cytosol)
   Genes: E3C_RS0101015
   MetaNetX MNXR83021

12. Peptidoglycan subunit synthesis
   Peptidoglycan polymer (n-1 subunits) + H+ + Undecaprenyl-diphospho-N-acetylmuramoyl-(N-acetylglucosamine)-L-ala-D-glu-meso-2,6-diaminopimeloyl-D-ala-D-ala → Peptidoglycan polymer (n subunits) + CO2 + Undecaprenyl diphosphate  (cytosol)
   Genes: E3C_RS0105285
   MetaNetX MNXR67415

13. undecaprenyl-diphosphatase, EC 3.6.1.27
   H2O + Undecaprenyl diphosphate → H+ + phosphate + Undecaprenyl phosphate  (cytosol)
   Genes: E3C_RS0103915
   MetaNetX MNXR55989

14. Teichoic acid glucose substituted export
   Peptidoglycan polymer (n-1 subunits) + Prenol-45n teichoic acid-glucose substituted ⇌ glycerol teichoic acid (n=45), linked, glucose substituted + Undecaprenyl phosphate  (cytosol)
   Genes: unknown gene and E3C_RS06560
   MetaNetX MNXR28653

15. Teichoic acid unsubstituted export
   Peptidoglycan polymer (n-1 subunits) + Prenol-45n teichoic acid ⇌ glycerol teichoic acid (n=45), linked, unsubstituted + Undecaprenyl phosphate  (cytosol)
   Genes: E3C_RS06560 and unknown gene
   MetaNetX MNXR28652

16. Polyglycerol-phosphate alpha-glucosyltransferase
   Prenol-45n teichoic acid + 45 UDPglucose ⇌ 45 H+ + Prenol-45n teichoic acid-glucose substituted + 45 UDP  (cytosol)
   MetaNetX MNXR80491

17. glucosamine-1-phosphate N-acetyltransferase, EC 2.3.1.157
   Acetyl-CoA + D-Glucosamine 1-phosphate → N-Acetyl-D-glucosamine 1-phosphate + CoA + H+  (cytosol)
   Genes: E3C_RS0101450 and E3C_RS0101450
   MetaNetX MNXR2417

18. glutamine synthetase (uaaAgld), EC 6.3.1.2
   ATP + Ammonium + Undecaprenyl-diphospho-N-acetylmuramoyl-(N-acetylglucosamine)-L-alanyl-D-glutamyl-L-lysyl-D-alanyl-D-alanine → ADP + H+ + phosphate + Undecaprenyl-diphospho-N-acetylmuramoyl-(N-acetylglucosamine)-L-alanyl-D-glutaminyl-L-lysyl-D-alanyl-D-alanine  (cytosol)
   Genes: E3C_RS0101015
   MetaNetX MNXR83019

19. Hexadecanoyl(palmitoyl)-glycerol-3-phosphate O-acyltransferase
   Glycerol 3-phosphate + fa6coa,Iso-C16:0 CoA Isohexadecanoyl-CoA ⇌ 1-hexadecanoyl-sn-glycerol 3-phosphate + CoA  (cytosol)
   Genes: E3C_RS0106015 and E3C_RS0105480
   MetaNetX MNXR80496

20. phosphoglucosamine mutase, EC 5.4.2.10
   D-Glucosamine 1-phosphate ⇌ D-Glucosamine 6-phosphate  (cytosol)
   Genes: E3C_RS0100805 or E3C_RS0105265
   MetaNetX MNXR4183

21. Stearoyl-glycerol-3-phosphate O-acyltransferase
   Glycerol 3-phosphate + Stearoyl-CoA (n-C18:0CoA) → 1-octadecanoyl-sn-glycerol 3-phosphate + CoA  (cytosol)
   Genes: E3C_RS0106015 and E3C_RS0105480
   MetaNetX MNXR92341

22. Tetradecanoyl-CoA(myristoyl)-glycerol-3-phosphate O-acyltransferase
   Glycerol 3-phosphate + Tetradecanoyl-CoA (n-C14:0CoA) ⇌ 1-tetradecanoyl-sn-glycerol 3-phosphate + CoA  (cytosol)
   Genes: E3C_RS0105480 and E3C_RS0106015
   MetaNetX MNXR28660

23. DTDP-4-Dehydrorhamnose 3, 5-Epimerase, EC 5.1.3.13
   dTDP-4-dehydro-6-deoxy-alpha-D-glucose(2-) → dTDP-4-dehydro-6-deoxy-L-mannose(2-)  (cytosol)
   Genes: E3C_RS0105680
   MetaNetX MNXR74752

24. myristoyl-lipoteichoic acid synthesis (n=24), linked, N-acetylglucosamine substituted, EC 2.7.8.-
   Myristoyllipoteichoic acid (n=24), linked, unsubstituted + 24 UDP-N-acetyl-alpha-D-glucosamine(2-) ⇌ 24 H+ + Myristoyllipoteichoic acid (n=24), linked, N-acetyl-D-glucosamine + 24 UDP  (cytosol)
   Genes: E3C_RS0105235
   MetaNetX MNXR67455

25. palmitoyl-lipoteichoic acid synthesis (n=24), linked, N-acetylglucosamine substituted, EC 2.7.8.-
   Palmitoyllipoteichoic acid (n=24), linked, unsubstituted + 24 UDP-N-acetyl-alpha-D-glucosamine(2-) ⇌ 24 H+ + Palmitoyllipoteichoic acid (n=24), linked, N-acetyl-D-glucosamine + 24 UDP  (cytosol)
   Genes: E3C_RS0105235
   MetaNetX MNXR67454

26. stearoyl-lipoteichoic acid synthesis (n=24), linked, N-acetylglucosamine substituted, EC 2.7.8.-
   Stearoyllipoteichoic acid (n=24), linked, unsubstituted + 24 UDP-N-acetyl-alpha-D-glucosamine(2-) ⇌ 24 H+ + Stearoyllipoteichoic acid (n=24), linked, N-acetyl-D-glucosamine + 24 UDP  (cytosol)
   Genes: E3C_RS0105235
   MetaNetX MNXR67456

27. anteisopentadecanoyl-lipoteichoic acid synthesis (n=24), linked, N-acetylglucosamine substituted, EC 2.7.8.-
   Anteisopentadecanoyllipoteichoic acid (n=24), linked, unsubstituted + 24 UDP-N-acetyl-alpha-D-glucosamine(2-) ⇌ Anteisopentadecanoyllipoteichoic acid (n=24), linked, N-acetyl-D-glucosamine + 24 H+ + 24 UDP  (cytosol)
   Genes: E3C_RS0105235
   MetaNetX MNXR67461

28. anteisoheptadecanoyl-lipoteichoic acid synthesis (n=24), linked, N-acetylglucosamine substituted, EC 2.7.8.-
   Anteisoheptadecanoyllipoteichoic acid (n=24), linked, unsubstituted + 24 UDP-N-acetyl-alpha-D-glucosamine(2-) ⇌ Anteisoheptadecanoyllipoteichoic acid (n=24), linked, N-acetyl-D-glucosamine + 24 H+ + 24 UDP  (cytosol)
   Genes: E3C_RS0105235
   MetaNetX MNXR67458

29. isotetradecanoyl-lipoteichoic acid synthesis (n=24), linked, N-acetylglucosamine substituted, EC 2.7.8.-
   Isotetradecanoyllipoteichoic acid (n=24), linked, unsubstituted + 24 UDP-N-acetyl-alpha-D-glucosamine(2-) ⇌ 24 H+ + Isotetradecanoyllipoteichoic acid (n=24), linked, N-acetyl-D-glucosamine + 24 UDP  (cytosol)
   Genes: E3C_RS0105235
   MetaNetX MNXR67459

30. isopentadecanoyl-lipoteichoic acid synthesis (n=24), linked, N-acetylglucosamine substituted, EC 2.7.8.-
   Isopentadecanoyllipoteichoic acid (n=24), linked, unsubstituted + 24 UDP-N-acetyl-alpha-D-glucosamine(2-) ⇌ 24 H+ + Isopentadecanoyllipoteichoic acid (n=24), linked, N-acetyl-D-glucosamine + 24 UDP  (cytosol)
   Genes: E3C_RS0105235
   MetaNetX MNXR67460

31. isohexadecanoyl-lipoteichoic acid synthesis (n=24), linked, N-acetylglucosamine substituted, EC 2.7.8.-
   Isohexadecanoyllipoteichoic acid (n=24), linked, unsubstituted + 24 UDP-N-acetyl-alpha-D-glucosamine(2-) ⇌ 24 H+ + Isohexadecanoyllipoteichoic acid (n=24), linked, N-acetyl-D-glucosamine + 24 UDP  (cytosol)
   Genes: E3C_RS0105235
   MetaNetX MNXR67462

32. isoheptadecanoyl-lipoteichoic acid synthesis (n=24), linked, N-acetylglucosamine substituted, EC 2.7.8.-
   Isoheptadecanoyllipoteichoic acid (n=24), linked, unsubstituted + 24 UDP-N-acetyl-alpha-D-glucosamine(2-) ⇌ 24 H+ + Isoheptadecanoyllipoteichoic acid (n=24), linked, N-acetyl-D-glucosamine + 24 UDP  (cytosol)
   Genes: E3C_RS0105235
   MetaNetX MNXR67457

33. UDP-N-acetylenolpyruvoylglucosamine reductase, EC 1.1.1.158
   H+ + NADPH + UDP-N-acetyl-3-O-(1-carboxyvinyl)-D-glucosamine → NADP+ + UDP-N-acetylmuramate  (cytosol)
   Genes: E3C_RS0101405
   MetaNetX MNXR55988

34. UDP-N-acetylmuramoyl-L-alanine synthetase, EC 6.3.2.8
   L-alanine + ATP + UDP-N-acetylmuramate → ADP + H+ + phosphate + UDP-N-acetylmuramoyl-L-alanine  (cytosol)
   Genes: E3C_RS0101970
   MetaNetX MNXR55986

35. UDP-N-acetylmuramoyl-L-alanyl-D-glutamate synthetase, EC 6.3.2.9
   ATP + D-Glutamate + UDP-N-acetylmuramoyl-L-alanine → ADP + H+ + phosphate + UDP-N-acetylmuramoyl-L-alanyl-D-glutamate  (cytosol)
   Genes: E3C_RS0101985
   MetaNetX MNXR5205

36. UDP-N-acetylmuramoyl-L-alanyl-D-glutamyl-meso-2,6-diaminopimelate synthetase, EC 6.3.2.13
   meso-2,6-Diaminoheptanedioate + ATP + UDP-N-acetylmuramoyl-L-alanyl-D-glutamate → ADP + H+ + phosphate + UDP-N-acetylmuramoyl-L-alanyl-D-gamma-glutamyl-meso-2,6-diaminopimelate  (cytosol)
   Genes: E3C_RS0104345
   MetaNetX MNXR5186

37. UDP-N-acetylmuramoyl-L-alanyl-D-glutamyl-meso-2,6-diaminopimeloyl-D-alanyl-D-alanine synthetase, EC 6.3.2.15
   D-Alanyl-D-alanine + ATP + UDP-N-acetylmuramoyl-L-alanyl-D-gamma-glutamyl-meso-2,6-diaminopimelate → ADP + H+ + phosphate + UDP-N-acetylmuramoyl-L-alanyl-D-glutamyl-meso-2,6-diaminopimeloyl-D-alanyl-D-alanine  (cytosol)
   MetaNetX MNXR5251

38. Undecaprenyl diphosphate synthase, EC 2.5.1.31
   Farnesyl diphosphate + 8 Isopentenyl diphosphate → 8 Diphosphate + Undecaprenyl diphosphate  (cytosol)
   Genes: E3C_RS0101645
   MetaNetX MNXR55990

Genes: E3C_RS0105235, E3C_RS0101450, E3C_RS0101015, E3C_RS0106015, E3C_RS0105480, E3C_RS0101990, E3C_RS0105285, E3C_RS0100805, E3C_RS0105265, E3C_RS0105680, E3C_RS06560, E3C_RS0104345, E3C_RS0101975, E3C_RS0101985, E3C_RS0101970, E3C_RS0101405, E3C_RS0103915, E3C_RS0101645

Subsystem: Cell wall biosynthesis